Cardiolipin Biosynthesis CL(10:0/10:0/12:0/i-21:0) (SMP0175370)

Organism: Homo sapiens
Category: Metabolic

Summary:
Cardiolipin (CL) is an important component of the inner mitochondrial membrane where it constitutes about 20% of the total lipid composition. It is essential for the optimal function of numerous enzymes that are involved in mitochondrial energy metabolism (Wikipedia). Cardiolipin biosynthesis occurs mainly in the mitochondria, but there also exists an alternative synthesis route for CDP-diacylglycerol that takes place in the endoplasmic reticulum. This second route may supplement this pathway. All membrane-localized enzymes are coloured dark green in the image. First, dihydroxyacetone phosphate (or glycerone phosphate) from glycolysis is used by the cytosolic enzyme glycerol-3-phosphate dehydrogenase [NAD(+)] to synthesize sn-glycerol 3-phosphate. Second, the mitochondrial outer membrane enzyme glycerol-3-phosphate acyltransferase esterifies an acyl-group to the sn-1 position of sn-glycerol 3-phosphate to form 1-acyl-sn-glycerol 3-phosphate (lysophosphatidic acid or LPA). Third, the enzyme 1-acyl-sn-glycerol-3-phosphate acyltransferase converts LPA into phosphatidic acid (PA or 1,2-diacyl-sn-glycerol 3-phosphate) by esterifying an acyl-group to the sn-2 position of the glycerol backbone. PA is then transferred to the inner mitochondrial membrane to continue cardiolipin synthesis. Fourth, magnesium-dependent phosphatidate cytidylyltransferase catalyzes the conversion of PA into CDP-diacylglycerol. Fifth, CDP-diacylglycerol--glycerol-3-phosphate 3-phosphatidyltransferase synthesizes phosphatidylglycerophosphate (PGP). Sixth, phosphatidylglycerophosphatase and protein-tyrosine phosphatase dephosphorylates PGP to form phosphatidylglycerol (PG). Last, cardiolipin synthase catalyzes the synthesis of cardiolipin by transferring a phosphatidyl group from a second CDP-diacylglycerol to PG. It requires a divalent metal cation cofactor.

Reactions among these elements:
1. Dihydroxyacetone phosphate + NADH => Glycerol 3-phosphate + NAD; catalyst: Glycerol-3-phosphate dehydrogenase [NAD(+)], cytoplasmic (GPD1)
2. Decanoyl-CoA + Glycerol 3-phosphate => Coenzyme A + LysoPA(10:0/0:0); catalyst: Glycerol-3-phosphate acyltransferase (GPAM), glycerol-3-phosphate acyltransferase
3. LysoPA(10:0/0:0) + Decanoyl-CoA => Coenzyme A + PA(10:0/10:0); catalyst: 1-Acyl-sn-glycerol-3-phosphate acyltransferase epsilon

Proteins:
Glycerol-3-phosphate dehydrogenase [NAD(+)], cytoplasmic (GPD1, P21695); 1-Acyl-sn-glycerol-3-phosphate acyltransferase epsilon (AGPAT5, Q9NUQ2); Phosphatidate cytidylyltransferase 2 (CDS2, O95674); CDP-diacylglycerol--glycerol-3-phosphate 3-phosphatidyltransferase, mitochondrial (PGS1, Q32NB8); Phosphatidylglycerophosphatase and protein-tyrosine phosphatase 1 (PTPMT1, Q8WUK0); Cardiolipin synthase (CRLS1, Q9UJA2); Glycerol-3-phosphate acyltransferase

Genes in the diagram:
GPAM

Metabolites:
CDP-DG(10:0/10:0); Coenzyme A; Cytidine monophosphate; Cytidine triphosphate; Decanoyl-CoA; Dihydroxyacetone phosphate; Glycerol 3-phosphate; Hydrogen Ion; LysoPA(10:0/0:0); NAD; NADH; PA(10:0/10:0); PG(16:0/16:0); PGP(10:0/10:0); Phosphate; Pyrophosphate; Water

References:
PMID 16678169, PMID 21173190, PMID 22409430, PMID 18238778, PMID 16460752, PMID 24549054, PMID 7772607, PMID 14702039, PMID 17974005